AGORA2 Helicobacter pylori Hp H 24c: Vitamin B2 metabolism
Organism: Helicobacter pylori Hp H 24c
11 reactions and 10 genes.
Reactions are grouped by the subsystem they have in other AGORA2 strains.

- D-ribulose 5-phosphate(2-) → 3,4-dihydroxy-2-butanone 4-phosphate + Formate + H+ in the cytoplasm. 3,4-Dihydroxy-2-butanone-4-phosphate synthase (EC 4.1.99.12), encoded by 992095.3.884_6.peg. MetaNetX MNXR26412.
- 4-(1-D-Ribitylamino)-5-aminouracil + 3,4-dihydroxy-2-butanone 4-phosphate → 6,7-Dimethyl-8-(1-D-ribityl)lumazine + 2 H2O + phosphate in the cytoplasm. riboflavin synthase (EC 2.5.1.9), encoded by 992095.3.84_8.peg. MetaNetX MNXR82301.
- 2 6,7-Dimethyl-8-(1-D-ribityl)lumazine → 4-(1-D-Ribitylamino)-5-aminouracil + Riboflavin in the cytoplasm. riboflavin synthase (EC 2.5.1.9), encoded by 992095.3.66_10.peg. MetaNetX MNXR84099.
- ATP + Riboflavin → ADP + FMN + H+ in the cytoplasm. Riboflavin Kinase (EC 2.7.1.26), encoded by 992095.3.442_17_19.peg. KEGG R00549; MetaNetX MNXR103429.
- ATP + FMN + H+ → FAD + Diphosphate in the cytoplasm. FMN Adenylyltransferase (EC 2.7.7.2), encoded by 992095.3.442_17_19.peg. Rhea 17240; KEGG R00161; MetaNetX MNXR95501.
- 2,5-Diamino-6-(ribosylamino)-4-(3H)-pyrimidinone 5-phosphate + H2O + H+ → 5-Amino-6-(5-phosphoribosylamino)uracil + Ammonium in the cytoplasm. diaminohydroxyphosphoribosylaminopryrimidine deaminase (25drapp) (EC 3.5.4.26), encoded by 992095.3.1599_2_5.peg.
- 5-Amino-6-(5-phosphoribosylamino)uracil + H+ + NADPH → 5-Amino-6-(5-phosphoribitylamino)uracil + NADP+ in the cytoplasm. 5-amino-6-(5-phosphoribosylamino)uracil reductase (EC 1.1.1.193), encoded by 992095.3.1599_2_5.peg. MetaNetX MNXR745.
- 4 Fe2+ + 4 H+ + O2 → 4 Fe3+ + 2 H2O in the cytoplasm. Ferroxidase (EC 1.16.3.1), encoded by AYS49_RS01555. MetaNetX MNXR2250.
- GTP + 3 H2O → 2,5-Diamino-6-hydroxy-4-(5-phosphoribosylamino)-pyrimidine + Formate + 2 H+ + Diphosphate in the cytoplasm. GTP cyclohydrolase II (EC 3.5.4.25), encoded by 992095.3."881.peg or 992095.3.884_6".peg. MetaNetX MNXR2835.
- 2,5-Diamino-6-hydroxy-4-(5-phosphoribosylamino)-pyrimidine + H2O + H+ → 5-Amino-6-(5-phosphoribosylamino)uracil + Ammonium in the cytoplasm. diaminohydroxyphosphoribosylaminopyrimidine deaminase (EC 3.5.4.26), encoded by AYS49_RS07730 and AYS49_RS07730. MetaNetX MNXR82287.
- ATP + GTP → AMP + Guanosine 3-diphosphate 5-triphosphate + H+ in the cytoplasm. GTP diphosphokinase (EC 2.7.6.5), encoded by AYS49_RS04090. MetaNetX MNXR69192.